# Metabolic pathways - Azospirillum oryzae (part 4 of 9)
KEGG pathway aoz01100
Organism: Azospirillum oryzae (Prokaryotes > Bacteria > Alphaproteobacteria > Azospirillum)
Derived from the reference map by orthology, which does not show that the pathway is active here.
Only part of this genome's gene assignments is listed here.

[Reductive pentose phosphate cycle (Calvin cycle) (module M00165, partly present)]
Step 5: D-Glyceraldehyde 3-phosphate + Glycerone phosphate <=> D-Fructose 1,6-bisphosphate. Reaction R01068 (HUE56_19400), as in step 4 of module M00001.
Step 6: D-Fructose 1,6-bisphosphate <=> D-Fructose 6-phosphate. Reaction R00762 (glpX), as in step 8 of module M00003.
Step 7: D-Fructose 6-phosphate + D-Glyceraldehyde 3-phosphate <=> D-Erythrose 4-phosphate + D-Xylulose 5-phosphate. Reaction R01067 (HUE56_03170, HUE56_03195, HUE56_03200, tkt, HUE56_28275, HUE56_28280), as in step 1 of module M00007.
Step 8: D-Erythrose 4-phosphate + Glycerone phosphate <=> Sedoheptulose 1,7-bisphosphate. Sedoheptulose 1,7-bisphosphate <=> Glycerone phosphate + D-Erythrose 4-phosphate (R01829, EC 4.1.2.13). Catalysed by fructose-bisphosphate aldolase, class I: HUE56_19400.
Step 9: From the product of step 7: D-Erythrose 4-phosphate + D-Fructose 6-phosphate <=> Sedoheptulose 7-phosphate + D-Glyceraldehyde 3-phosphate. Reaction R08575 (fsa), as in step 2 of module M00007.
Step 10: From the product of step 8: Sedoheptulose 1,7-bisphosphate <=> Sedoheptulose 7-phosphate. Sedoheptulose 1,7-bisphosphate + H2O <=> Sedoheptulose 7-phosphate + Orthophosphate (R01845, EC 3.1.3.11, 3.1.3.37). Catalysed by fructose-1,6-bisphosphatase II / sedoheptulose-1,7-bisphosphatase: glpX.
Step 11: Sedoheptulose 7-phosphate + D-Glyceraldehyde 3-phosphate <=> D-Ribose 5-phosphate + D-Xylulose 5-phosphate. Reaction R01641 (HUE56_03170, HUE56_03195, HUE56_03200, tkt, HUE56_28275, HUE56_28280), as in step 3 of module M00007.
Step 12: D-Ribose 5-phosphate <=> D-Ribulose 5-phosphate. Reaction R01056 (rpiB), as in step 5 of module M00007.
Step 13: From the product of step 11: D-Xylulose 5-phosphate <=> D-Ribulose 5-phosphate. Reaction R01529 (HUE56_16920), as in step 4 of module M00007.
Step 14: D-Ribulose 5-phosphate <=> D-Ribulose 1,5-bisphosphate. Reaction R01523.

[Cobalamin biosynthesis, anaerobic, uroporphyrinogen III => sirohydrochlorin => cobyrinate a,c-diamide (module M00924, partly present)]
Step 1: Uroporphyrinogen III <=> Precorrin 2. 2 S-Adenosyl-L-methionine + Uroporphyrinogen III <=> 2 S-Adenosyl-L-homocysteine + Precorrin 2 (R03194, EC 2.1.1.107). Catalysed by uroporphyrin-III C-methyltransferase: cobA (HUE56_04835), cobA (HUE56_23095).
Step 2: Precorrin 2 <=> Sirohydrochlorin. Precorrin 2 + NAD+ <=> Sirohydrochlorin + NADH + H+ (R03947, EC 1.3.1.76). Catalysed by precorrin-2 dehydrogenase: HUE56_19545.
Step 3: Sirohydrochlorin <=> Cobalt-sirohydrochlorin. Reaction R05807.
Step 4: Cobalt-sirohydrochlorin <=> Cobalt-factor III. Cobalt-sirohydrochlorin + S-Adenosyl-L-methionine <=> Cobalt-factor III + S-Adenosyl-L-homocysteine (R05808, EC 2.1.1.151). Catalysed by precorrin-2/cobalt-factor-2 C20-methyltransferase: HUE56_04800.
Step 5: Cobalt-factor III <=> Cobalt-precorrin 4. S-Adenosyl-L-methionine + Cobalt-factor III + Reduced acceptor <=> S-Adenosyl-L-homocysteine + Cobalt-precorrin 4 + Acceptor (R11580, EC 2.1.1.272). Catalysed by precorrin-3B C17-methyltransferase / cobalt-factor III methyltransferase: cobJ (HUE56_04805).
Step 6: Cobalt-precorrin 4 <=> Cobalt-precorrin 5A. Cobalt-precorrin 4 + S-Adenosyl-L-methionine <=> Cobalt-precorrin 5A + S-Adenosyl-L-homocysteine (R05810, EC 2.1.1.271). Catalysed by precorrin-4/cobalt-precorrin-4 C11-methyltransferase: cobM (HUE56_04825).
Step 7: Cobalt-precorrin 5A <=> Cobalt-precorrin 5B. Cobalt-precorrin 5A + H2O <=> Cobalt-precorrin 5B + Acetaldehyde (R07772, EC 3.7.1.12). Catalysed by cobalt-precorrin 5A hydrolase: HUE56_04820.
Step 8: Cobalt-precorrin 5B <=> Cobalt-precorrin 6. Cobalt-precorrin 5B + S-Adenosyl-L-methionine <=> Cobalt-precorrin 6 + S-Adenosyl-L-homocysteine (R07773, EC 2.1.1.195). Catalysed by cobalt-precorrin-5B (C1)-methyltransferase: HUE56_04830.
Step 9: Cobalt-precorrin 6 <=> Cobalt-dihydro-precorrin 6. Cobalt-precorrin 6 + NADH + H+ <=> Cobalt-dihydro-precorrin 6 + NAD+ (R05812, EC 1.3.1.106). Catalysed by precorrin-6A/cobalt-precorrin-6A reductase: HUE56_04810.
Step 10: Cobalt-dihydro-precorrin 6 <=> Cobalt-precorrin 7. Cobalt-dihydro-precorrin 6 + S-Adenosyl-L-methionine <=> Cobalt-precorrin 7 + S-Adenosyl-L-homocysteine + CO2 (R07774, EC 2.1.1.196). Catalysed by precorrin-6B C5,15-methyltransferase / cobalt-precorrin-6B C5,C15-methyltransferase: cbiE (HUE56_04815).
Step 11: Cobalt-precorrin 7 <=> Cobalt-precorrin 8. Cobalt-precorrin 7 + S-Adenosyl-L-methionine <=> Cobalt-precorrin 8 + S-Adenosyl-L-homocysteine (R07775, EC 2.1.1.289). Catalysed by precorrin-6B C5,15-methyltransferase / cobalt-precorrin-6B C5,C15-methyltransferase: cbiE.
Step 12: Cobalt-precorrin 8 <=> Cobyrinate (R05814, EC 5.4.99.60). Catalysed by precorrin-8X/cobalt-precorrin-8 methylmutase: HUE56_04795.
Step 13: Cobyrinate <=> Cob(II)yrinate a,c diamide. Cobyrinate + 2 L-Glutamine + 2 ATP + 2 H2O <=> Cob(II)yrinate a,c diamide + 2 L-Glutamate + 2 ADP + 2 Orthophosphate (R05815, EC 6.3.5.11). Catalysed by cobyrinic acid a,c-diamide synthase: HUE56_04840.

[Tetrahydrofolate biosynthesis, GTP => THF (module M00126, partly present)]
Step 1: GTP <=> Formamidopyrimidine nucleoside triphosphate. GTP + H2O <=> Formamidopyrimidine nucleoside triphosphate (R00428, EC 3.5.4.16). Catalysed by GTP cyclohydrolase IA: folE (HUE56_10650).
Step 2: Formamidopyrimidine nucleoside triphosphate <=> 2,5-Diaminopyrimidine nucleoside triphosphate. Formamidopyrimidine nucleoside triphosphate + H2O <=> 2,5-Diaminopyrimidine nucleoside triphosphate + Formate (R05046, EC 3.5.4.16). Catalysed by GTP cyclohydrolase IA: folE.
Step 3: 2,5-Diaminopyrimidine nucleoside triphosphate <=> 2,5-Diamino-6-(5'-triphosphoryl-3',4'-trihydroxy-2'-oxopentyl)-amino-4-oxopyrimidine (R05048, EC 3.5.4.16). Catalysed by GTP cyclohydrolase IA: folE.
Step 4: 2,5-Diamino-6-(5'-triphosphoryl-3',4'-trihydroxy-2'-oxopentyl)-amino-4-oxopyrimidine <=> 7,8-Dihydroneopterin 3'-triphosphate. 7,8-Dihydroneopterin 3'-triphosphate + H2O <=> 2,5-Diamino-6-(5'-triphosphoryl-3',4'-trihydroxy-2'-oxopentyl)-amino-4-oxopyrimidine (R04639, EC 3.5.4.16). Catalysed by GTP cyclohydrolase IA: folE.
Step 5: 7,8-Dihydroneopterin 3'-triphosphate <=> Dihydroneopterin phosphate. Reaction R04638.
Step 6: Dihydroneopterin phosphate <=> 7,8-Dihydroneopterin. Reaction R04621.
Step 7: 7,8-Dihydroneopterin <=> 6-(Hydroxymethyl)-7,8-dihydropterin. 7,8-Dihydroneopterin <=> Glycolaldehyde + 6-(Hydroxymethyl)-7,8-dihydropterin (R03504, EC 4.1.2.25). Catalysed by 7,8-dihydroneopterin aldolase/epimerase/oxygenase: HUE56_04640, HUE56_08965, HUE56_27830.
Step 8: 6-(Hydroxymethyl)-7,8-dihydropterin <=> 6-Hydroxymethyl-7,8-dihydropterin diphosphate. ATP + 6-(Hydroxymethyl)-7,8-dihydropterin <=> AMP + 6-Hydroxymethyl-7,8-dihydropterin diphosphate (R03503, EC 2.7.6.3). Catalysed by 2-amino-4-hydroxy-6-hydroxymethyldihydropteridine diphosphokinase: folK (HUE56_27835).
Step 9: From the product of step 7: 6-(Hydroxymethyl)-7,8-dihydropterin <=> Dihydropteroate. 6-(Hydroxymethyl)-7,8-dihydropterin + 4-Aminobenzoate <=> Dihydropteroate + H2O (R03066, EC 2.5.1.15). Catalysed by dihydropteroate synthase: folP (HUE56_23745).
Step 10: From the product of step 8: 6-Hydroxymethyl-7,8-dihydropterin diphosphate <=> Dihydropteroate. 6-Hydroxymethyl-7,8-dihydropterin diphosphate + 4-Aminobenzoate <=> Diphosphate + Dihydropteroate (R03067, EC 2.5.1.15). Catalysed by dihydropteroate synthase: folP.
Step 11: Dihydropteroate <=> Dihydrofolate. ATP + Dihydropteroate + L-Glutamate <=> ADP + Orthophosphate + Dihydrofolate (R02237, EC 6.3.2.12, 6.3.2.17). Catalysed by dihydrofolate synthase / folylpolyglutamate synthase: HUE56_09555.
Step 12: Dihydrofolate <=> Tetrahydrofolate. Tetrahydrofolate + NAD+ <=> Dihydrofolate + NADH + H+ (R00936, EC 1.5.1.3). Catalysed by dihydrofolate reductase: HUE56_10330. Alternatively: Tetrahydrofolate + NADP+ <=> Dihydrofolate + NADPH + H+ (R00939, EC 1.5.1.3). Catalysed by dihydrofolate reductase: HUE56_10330.

[Pentose phosphate pathway (Pentose phosphate cycle) (module M00004, partly present)]
Step 1: beta-D-Glucose 6-phosphate <=> D-Glucono-1,5-lactone 6-phosphate. Reaction R02736 (zwf), as in step 1 of module M00008. Alternatively: beta-D-Glucose 6-phosphate + NAD+ <=> D-Glucono-1,5-lactone 6-phosphate + NADH + H+ (R10907, EC 1.1.1.363). Catalysed by glucose-6-phosphate 1-dehydrogenase: zwf.
Step 2: D-Glucono-1,5-lactone 6-phosphate <=> 6-Phospho-D-gluconate. Reaction R02035 (pgl), as in step 2 of module M00008.
Step 3: 6-Phospho-D-gluconate <=> D-Ribulose 5-phosphate. Reaction R01528 or R10221.
Step 4: D-Ribulose 5-phosphate <=> D-Xylulose 5-phosphate. Reaction R01529 (HUE56_16920), as in step 4 of module M00007.
Step 5: From the product of step 3: D-Ribulose 5-phosphate <=> D-Ribose 5-phosphate. Reaction R01056 (rpiB), as in step 5 of module M00007.
Step 6: D-Ribose 5-phosphate + D-Xylulose 5-phosphate <=> Sedoheptulose 7-phosphate + D-Glyceraldehyde 3-phosphate. Reaction R01641 (HUE56_03170, HUE56_03195, HUE56_03200, tkt, HUE56_28275, HUE56_28280), as in step 3 of module M00007.
Step 7: Sedoheptulose 7-phosphate + D-Glyceraldehyde 3-phosphate <=> D-Erythrose 4-phosphate + D-Fructose 6-phosphate. Reaction R08575 (fsa), as in step 2 of module M00007.
Step 8: D-Erythrose 4-phosphate + D-Xylulose 5-phosphate <=> D-Fructose 6-phosphate + D-Glyceraldehyde 3-phosphate. Reaction R01067 (HUE56_03170, HUE56_03195, HUE56_03200, tkt, HUE56_28275, HUE56_28280), as in step 1 of module M00007.
Step 9: D-Fructose 6-phosphate <=> alpha-D-Glucose 6-phosphate. Reaction R13199 (pgi), as in step 2 of module M00001.
Step 10: alpha-D-Glucose 6-phosphate <=> beta-D-Glucose 6-phosphate (R02739, EC 5.3.1.9). Catalysed by glucose-6-phosphate isomerase: pgi.

[Cobalamin biosynthesis, aerobic, uroporphyrinogen III => precorrin 2 => cobyrinate a,c-diamide (module M00925, partly present)]
Step 1: Uroporphyrinogen III <=> Precorrin 2. Reaction R03194 (cobA), as in step 1 of module M00924.
Step 2: Precorrin 2 <=> Precorrin 3A. S-Adenosyl-L-methionine + Precorrin 2 <=> S-Adenosyl-L-homocysteine + Precorrin 3A + H+ (R03948, EC 2.1.1.130). Catalysed by precorrin-2/cobalt-factor-2 C20-methyltransferase: HUE56_04800.
Step 3: Precorrin 3A <=> Precorrin 3B. Precorrin 3A + Oxygen + NADH + H+ <=> Precorrin 3B + NAD+ + H2O (R05217, EC 1.14.13.83). Catalysed by precorrin-3B synthase: cobG (HUE56_04790).
Step 4: Precorrin 3B <=> Precorrin 4. S-Adenosyl-L-methionine + Precorrin 3B <=> S-Adenosyl-L-homocysteine + Precorrin 4 (R05180, EC 2.1.1.131). Catalysed by precorrin-3B C17-methyltransferase / cobalt-factor III methyltransferase: cobJ.
Step 5: Precorrin 4 <=> Precorrin 5. S-Adenosyl-L-methionine + Precorrin 4 <=> S-Adenosyl-L-homocysteine + Precorrin 5 (R05181, EC 2.1.1.133). Catalysed by precorrin-4/cobalt-precorrin-4 C11-methyltransferase: cobM.
Step 6: Precorrin 5 <=> Precorrin 6X. Reaction R05219.
Step 7: Precorrin 6X <=> Precorrin 6Y. Precorrin 6Y + NADP+ <=> Precorrin 6X + NADPH + H+ (R05150, EC 1.3.1.54). Catalysed by precorrin-6A/cobalt-precorrin-6A reductase: HUE56_04810.
Step 8: Precorrin 6Y <=> Precorrin 8X. 2 S-Adenosyl-L-methionine + Precorrin 6Y <=> 2 S-Adenosyl-L-homocysteine + Precorrin 8X + CO2 (R05149, EC 2.1.1.132). Catalysed by precorrin-6B C5,15-methyltransferase / cobalt-precorrin-6B C5,C15-methyltransferase: cbiE.
Step 9: Precorrin 8X <=> Hydrogenobyrinate (R05177, EC 5.4.99.61). Catalysed by precorrin-8X/cobalt-precorrin-8 methylmutase: HUE56_04795.
Step 10: Hydrogenobyrinate <=> Hydrogenobyrinate a,c diamide. Hydrogenobyrinate + 2 L-Glutamine + 2 ATP + 2 H2O <=> Hydrogenobyrinate a,c diamide + 2 Orthophosphate + 2 L-Glutamate + 2 ADP (R05224, EC 6.3.5.9). Catalysed by cobyrinic acid a,c-diamide synthase: HUE56_04840.
Step 11: Hydrogenobyrinate a,c diamide <=> Cob(II)yrinate a,c diamide. Hydrogenobyrinate a,c diamide + Cobalt ion + ATP + H2O <=> Cob(II)yrinate a,c diamide + Orthophosphate + ADP + H+ (R05227, EC 6.6.1.2). Catalysed by cobaltochelatase CobN: cobN (HUE56_04785); cobaltochelatase CobS: cobS (HUE56_10040), HUE56_29615; cobaltochelatase CobT: cobT (HUE56_10045).

[KDO2-lipid A biosynthesis, Raetz pathway, LpxL-LpxM type (module M00060, partly present)]
Step 1: UDP-N-acetyl-alpha-D-glucosamine <=> UDP-3-O-(3-hydroxytetradecanoyl)-N-acetylglucosamine. (3R)-3-Hydroxytetradecanoyl-[acyl-carrier protein] + UDP-N-acetyl-alpha-D-glucosamine <=> Acyl-carrier protein + UDP-3-O-(3-hydroxytetradecanoyl)-N-acetylglucosamine (R04567, EC 2.3.1.129). Catalysed by UDP-N-acetylglucosamine acyltransferase: lpxA (HUE56_18215).
Step 2: UDP-3-O-(3-hydroxytetradecanoyl)-N-acetylglucosamine <=> UDP-3-O-(3-hydroxytetradecanoyl)-D-glucosamine. UDP-3-O-(3-hydroxytetradecanoyl)-N-acetylglucosamine + H2O <=> UDP-3-O-(3-hydroxytetradecanoyl)-D-glucosamine + Acetate (R04587, EC 3.5.1.108). Catalysed by UDP-3-O-[3-hydroxymyristoyl] N-acetylglucosamine deacetylase: HUE56_14200.
Step 3: UDP-3-O-(3-hydroxytetradecanoyl)-D-glucosamine <=> UDP-2,3-bis(3-hydroxytetradecanoyl)glucosamine. UDP-3-O-(3-hydroxytetradecanoyl)-D-glucosamine + (3R)-3-Hydroxytetradecanoyl-[acyl-carrier protein] <=> UDP-2,3-bis(3-hydroxytetradecanoyl)glucosamine + Acyl-carrier protein (R04550, EC 2.3.1.191). Catalysed by UDP-3-O-[3-hydroxymyristoyl] glucosamine N-acyltransferase: lpxD (HUE56_12515).
Step 4: UDP-2,3-bis(3-hydroxytetradecanoyl)glucosamine <=> Lipid X. UDP-2,3-bis(3-hydroxytetradecanoyl)glucosamine + H2O <=> UMP + Lipid X (R04549, EC 3.6.1.54). Catalysed by UDP-2,3-diacylglucosamine hydrolase: lpxI (HUE56_18210).
Step 5: UDP-2,3-bis(3-hydroxytetradecanoyl)glucosamine + Lipid X <=> Lipid A disaccharide. UDP-2,3-bis(3-hydroxytetradecanoyl)glucosamine + Lipid X <=> UDP + Lipid A disaccharide (R04606, EC 2.4.1.182). Catalysed by lipid-A-disaccharide synthase: lpxB (HUE56_18205).
Step 6: Lipid A disaccharide <=> 2,3,2'3'-Tetrakis(3-hydroxytetradecanoyl)-D-glucosaminyl-1,6-beta-D-glucosamine 1,4'-bisphosphate. ATP + Lipid A disaccharide <=> ADP + 2,3,2'3'-Tetrakis(3-hydroxytetradecanoyl)-D-glucosaminyl-1,6-beta-D-glucosamine 1,4'-bisphosphate (R04657, EC 2.7.1.130). Catalysed by tetraacyldisaccharide 4'-kinase: HUE56_20560.
Step 7: 2,3,2'3'-Tetrakis(3-hydroxytetradecanoyl)-D-glucosaminyl-1,6-beta-D-glucosamine 1,4'-bisphosphate <=> 3-Deoxy-D-manno-octulosonyl-lipid IV(A). 2,3,2'3'-Tetrakis(3-hydroxytetradecanoyl)-D-glucosaminyl-1,6-beta-D-glucosamine 1,4'-bisphosphate + CMP-3-deoxy-D-manno-octulosonate <=> 3-Deoxy-D-manno-octulosonyl-lipid IV(A) + CMP (R04658, EC 2.4.99.12). Catalysed by 3-deoxy-D-manno-octulosonic-acid transferase: HUE56_20565.
Step 8: 3-Deoxy-D-manno-octulosonyl-lipid IV(A) <=> KDO2-lipid IVA. 3-Deoxy-D-manno-octulosonyl-lipid IV(A) + CMP-3-deoxy-D-manno-octulosonate <=> KDO2-lipid IVA + CMP (R05074, EC 2.4.99.13). Catalysed by 3-deoxy-D-manno-octulosonic-acid transferase: HUE56_20565.
Step 9: KDO2-lipid IVA <=> Lauroyl-KDO2-lipid IV(A). Dodecanoyl-[acyl-carrier protein] + KDO2-lipid IVA <=> Lauroyl-KDO2-lipid IV(A) + Acyl-carrier protein (R05146, EC 2.3.1.241). Catalysed by Kdo2-lipid IVA lauroyltransferase/acyltransferase: HUE56_20555.
Step 10: Lauroyl-KDO2-lipid IV(A) <=> KDO2-lipid A. Reaction R05075.

[Riboflavin biosynthesis, plants and bacteria, GTP => riboflavin/FMN/FAD (module M00125, partly present)]
Step 1: GTP <=> 2,5-Diamino-6-(5-phospho-D-ribosylamino)pyrimidin-4(3H)-one. GTP + 4 H2O <=> Formate + 2,5-Diamino-6-(5-phospho-D-ribosylamino)pyrimidin-4(3H)-one + 2 Orthophosphate (R00425, EC 3.5.4.25). Catalysed by GTP cyclohydrolase II: ribA (HUE56_09190); 3,4-dihydroxy 2-butanone 4-phosphate synthase / GTP cyclohydrolase II: ribB (HUE56_03300), ribB (HUE56_19130).
Step 2: 2,5-Diamino-6-(5-phospho-D-ribosylamino)pyrimidin-4(3H)-one <=> 5-Amino-6-(5'-phosphoribosylamino)uracil. 2,5-Diamino-6-(5-phospho-D-ribosylamino)pyrimidin-4(3H)-one + H2O <=> 5-Amino-6-(5'-phosphoribosylamino)uracil + Ammonia (R03459, EC 3.5.4.26). Catalysed by diaminohydroxyphosphoribosylaminopyrimidine deaminase / 5-amino-6-(5-phosphoribosylamino)uracil reductase: ribD (HUE56_19120).
Step 3: 5-Amino-6-(5'-phosphoribosylamino)uracil <=> 5-Amino-6-(5'-phospho-D-ribitylamino)uracil. 5-Amino-6-(5'-phospho-D-ribitylamino)uracil + NADP+ <=> 5-Amino-6-(5'-phosphoribosylamino)uracil + NADPH + H+ (R03458, EC 1.1.1.193). Catalysed by diaminohydroxyphosphoribosylaminopyrimidine deaminase / 5-amino-6-(5-phosphoribosylamino)uracil reductase: ribD.
Step 4: 5-Amino-6-(5'-phospho-D-ribitylamino)uracil <=> 5-Amino-6-(1-D-ribitylamino)uracil. Reaction R07280.
Step 5: New starting compound: D-Ribulose 5-phosphate <=> L-3,4-Dihydroxybutan-2-one 4-phosphate. D-Ribulose 5-phosphate <=> L-3,4-Dihydroxybutan-2-one 4-phosphate + Formate (R07281, EC 4.1.99.12). Catalysed by 3,4-dihydroxy 2-butanone 4-phosphate synthase: ribB (HUE56_10755); 3,4-dihydroxy 2-butanone 4-phosphate synthase / GTP cyclohydrolase II: ribB.
Step 6: 5-Amino-6-(1-D-ribitylamino)uracil + L-3,4-Dihydroxybutan-2-one 4-phosphate <=> 6,7-Dimethyl-8-(D-ribityl)lumazine. 5-Amino-6-(1-D-ribitylamino)uracil + L-3,4-Dihydroxybutan-2-one 4-phosphate <=> 6,7-Dimethyl-8-(D-ribityl)lumazine + 2 H2O + Orthophosphate (R04457, EC 2.5.1.78). Catalysed by 6,7-dimethyl-8-ribityllumazine synthase: ribH (HUE56_19135), HUE56_26835.
Step 7: 6,7-Dimethyl-8-(D-ribityl)lumazine <=> Riboflavin. 2 6,7-Dimethyl-8-(D-ribityl)lumazine <=> Riboflavin + 5-Amino-6-(1-D-ribitylamino)uracil (R00066, EC 2.5.1.9). Catalysed by riboflavin synthase: HUE56_19125.
Step 8: Riboflavin <=> FMN. ATP + Riboflavin <=> ADP + FMN (R00549, EC 2.7.1.26). Catalysed by riboflavin kinase / FMN adenylyltransferase: HUE56_20655.
Step 9: FMN <=> FAD. ATP + FMN <=> Diphosphate + FAD (R00161, EC 2.7.7.2). Catalysed by riboflavin kinase / FMN adenylyltransferase: HUE56_20655.

[Deoxyribonucleotide biosynthesis, ADP/GDP/CDP/UDP => dATP/dGTP/dCTP/dUTP (module M00053, partly present)]
Step 1: ADP <=> dADP. dADP + Thioredoxin disulfide + H2O <=> Thioredoxin + ADP (R02017, EC 1.17.4.1). Catalysed by ribonucleoside-diphosphate reductase alpha chain: HUE56_11715.
Step 2: dADP <=> dATP. ATP + dADP <=> ADP + dATP (R01137, EC 2.7.4.6). Catalysed by nucleoside-diphosphate kinase: ndk.
Step 3: New starting compound: GDP <=> dGDP. dGDP + Thioredoxin disulfide + H2O <=> GDP + Thioredoxin (R02019, EC 1.17.4.1). Catalysed by ribonucleoside-diphosphate reductase alpha chain: HUE56_11715.
Step 4: dGDP <=> dGTP. ATP + dGDP <=> ADP + dGTP (R01857, EC 2.7.4.6). Catalysed by nucleoside-diphosphate kinase: ndk.
Step 5: New starting compound: CDP <=> dCDP. dCDP + Thioredoxin disulfide + H2O <=> Thioredoxin + CDP (R02024, EC 1.17.4.1). Catalysed by ribonucleoside-diphosphate reductase alpha chain: HUE56_11715.
Step 6: dCDP <=> dCTP. ATP + dCDP <=> ADP + dCTP (R02326, EC 2.7.4.6). Catalysed by nucleoside-diphosphate kinase: ndk.
Step 7: New starting compound: UDP <=> dUDP. dUDP + Thioredoxin disulfide + H2O <=> Thioredoxin + UDP (R02018, EC 1.17.4.1). Catalysed by ribonucleoside-diphosphate reductase alpha chain: HUE56_11715.
Step 8: dUDP <=> dUTP. ATP + dUDP <=> ADP + dUTP (R02331, EC 2.7.4.6). Catalysed by nucleoside-diphosphate kinase: ndk.

[C5 isoprenoid biosynthesis, non-mevalonate pathway (module M00096, partly present)]
Step 1: D-Glyceraldehyde 3-phosphate + Pyruvate <=> 1-Deoxy-D-xylulose 5-phosphate. Pyruvate + D-Glyceraldehyde 3-phosphate <=> 1-Deoxy-D-xylulose 5-phosphate + CO2 (R05636, EC 2.2.1.7). Catalysed by 1-deoxy-D-xylulose-5-phosphate synthase: dxs (HUE56_02135).
Step 2: 1-Deoxy-D-xylulose 5-phosphate <=> 2-C-Methyl-D-erythritol 4-phosphate. 2-C-Methyl-D-erythritol 4-phosphate + NADP+ <=> 1-Deoxy-D-xylulose 5-phosphate + NADPH + H+ (R05688, EC 1.1.1.267). Catalysed by 1-deoxy-D-xylulose-5-phosphate reductoisomerase: HUE56_18240.
Step 3: 2-C-Methyl-D-erythritol 4-phosphate <=> 4-(Cytidine 5'-diphospho)-2-C-methyl-D-erythritol. 2-C-Methyl-D-erythritol 4-phosphate + CTP <=> 4-(Cytidine 5'-diphospho)-2-C-methyl-D-erythritol + Diphosphate (R05633, EC 2.7.7.60). Catalysed by 2-C-methyl-D-erythritol 4-phosphate cytidylyltransferase / 2-C-methyl-D-erythritol 2,4-cyclodiphosphate synthase: HUE56_17000.
Step 4: 4-(Cytidine 5'-diphospho)-2-C-methyl-D-erythritol <=> 2-Phospho-4-(cytidine 5'-diphospho)-2-C-methyl-D-erythritol. 4-(Cytidine 5'-diphospho)-2-C-methyl-D-erythritol + ATP <=> 2-Phospho-4-(cytidine 5'-diphospho)-2-C-methyl-D-erythritol + ADP (R05634, EC 2.7.1.148). Catalysed by 4-diphosphocytidyl-2-C-methyl-D-erythritol kinase: HUE56_22665.
Step 5: 2-Phospho-4-(cytidine 5'-diphospho)-2-C-methyl-D-erythritol <=> 2-C-Methyl-D-erythritol 2,4-cyclodiphosphate. 2-Phospho-4-(cytidine 5'-diphospho)-2-C-methyl-D-erythritol <=> 2-C-Methyl-D-erythritol 2,4-cyclodiphosphate + CMP (R05637, EC 4.6.1.12). Catalysed by 2-C-methyl-D-erythritol 4-phosphate cytidylyltransferase / 2-C-methyl-D-erythritol 2,4-cyclodiphosphate synthase: HUE56_17000.
Step 6: 2-C-Methyl-D-erythritol 2,4-cyclodiphosphate <=> 1-Hydroxy-2-methyl-2-butenyl 4-diphosphate. 2-C-Methyl-D-erythritol 2,4-cyclodiphosphate + 2 Reduced ferredoxin <=> 1-Hydroxy-2-methyl-2-butenyl 4-diphosphate + H2O + 2 Oxidized ferredoxin (R08689, EC 1.17.7.1). Catalysed by (E)-4-hydroxy-3-methylbut-2-enyl-diphosphate synthase: ispG (HUE56_10940). Alternatively: 1-Hydroxy-2-methyl-2-butenyl 4-diphosphate + H2O + Oxidized flavodoxin <=> 2-C-Methyl-D-erythritol 2,4-cyclodiphosphate + Reduced flavodoxin (R10859, EC 1.17.7.3). Catalysed by (E)-4-hydroxy-3-methylbut-2-enyl-diphosphate synthase: ispG.
Step 7: 1-Hydroxy-2-methyl-2-butenyl 4-diphosphate <=> Isopentenyl diphosphate. 1-Hydroxy-2-methyl-2-butenyl 4-diphosphate + 2 Reduced ferredoxin + 2 H+ <=> Isopentenyl diphosphate + 2 Oxidized ferredoxin + H2O (R05884, EC 1.17.7.4). Catalysed by 4-hydroxy-3-methylbut-2-en-1-yl diphosphate reductase: ispH (HUE56_16570).
Step 8: Isopentenyl diphosphate <=> Dimethylallyl diphosphate. Reaction R01123.

[Pimeloyl-ACP biosynthesis, BioC-BioH pathway, malonyl-ACP => pimeloyl-ACP (module M00572, partly present)]
Step 1: Malonyl-[acyl-carrier protein] <=> Malonyl-[acp] methyl ester. Reaction R09543.
Step 2: Malonyl-[acp] methyl ester <=> 3-Ketoglutaryl-[acp] methyl ester. Malonyl-[acp] methyl ester + Malonyl-[acyl-carrier protein] <=> 3-Ketoglutaryl-[acp] methyl ester + CO2 + Acyl-carrier protein (R10115, EC 2.3.1.179). Catalysed by 3-oxoacyl-[acyl-carrier-protein] synthase II: fabF.
Step 3: 3-Ketoglutaryl-[acp] methyl ester <=> 3-Hydroxyglutaryl-[acp] methyl ester. 3-Ketoglutaryl-[acp] methyl ester + NADPH + H+ <=> 3-Hydroxyglutaryl-[acp] methyl ester + NADP+ (R10116, EC 1.1.1.100). Catalysed by 3-oxoacyl-[acyl-carrier protein] reductase: HUE56_03570, HUE56_04615, HUE56_06650, HUE56_07295, HUE56_17960, fabG, HUE56_24535.
Step 4: 3-Hydroxyglutaryl-[acp] methyl ester <=> Enoylglutaryl-[acp] methyl ester. 3-Hydroxyglutaryl-[acp] methyl ester <=> Enoylglutaryl-[acp] methyl ester + H2O (R10117, EC 4.2.1.59). Catalysed by 3-hydroxyacyl-[acyl-carrier-protein] dehydratase: fabZ.
Step 5: Enoylglutaryl-[acp] methyl ester <=> Glutaryl-[acp] methyl ester. Enoylglutaryl-[acp] methyl ester + NADPH + H+ <=> Glutaryl-[acp] methyl ester + NADP+ (R10118, EC 1.3.1.10). Catalysed by enoyl-[acyl-carrier protein] reductase I: fabI.
Step 6: Glutaryl-[acp] methyl ester <=> 3-Ketopimeloyl-[acp] methyl ester. Glutaryl-[acp] methyl ester + Malonyl-[acyl-carrier protein] <=> 3-Ketopimeloyl-[acp] methyl ester + CO2 + Acyl-carrier protein (R10119, EC 2.3.1.179). Catalysed by 3-oxoacyl-[acyl-carrier-protein] synthase II: fabF.
Step 7: 3-Ketopimeloyl-[acp] methyl ester <=> 3-Hydroxypimeloyl-[acp] methyl ester. 3-Ketopimeloyl-[acp] methyl ester + NADPH + H+ <=> 3-Hydroxypimeloyl-[acp] methyl ester + NADP+ (R10120, EC 1.1.1.100). Catalysed by 3-oxoacyl-[acyl-carrier protein] reductase: HUE56_03570, HUE56_04615, HUE56_06650, HUE56_07295, HUE56_17960, fabG, HUE56_24535.
Step 8: 3-Hydroxypimeloyl-[acp] methyl ester <=> Enoylpimeloyl-[acp] methyl ester. 3-Hydroxypimeloyl-[acp] methyl ester <=> Enoylpimeloyl-[acp] methyl ester + H2O (R10121, EC 4.2.1.59). Catalysed by 3-hydroxyacyl-[acyl-carrier-protein] dehydratase: fabZ.
Step 9: Enoylpimeloyl-[acp] methyl ester <=> Pimeloyl-[acyl-carrier protein] methyl ester. Enoylpimeloyl-[acp] methyl ester + NADPH + H+ <=> Pimeloyl-[acyl-carrier protein] methyl ester + NADP+ (R10122, EC 1.3.1.10). Catalysed by enoyl-[acyl-carrier protein] reductase I: fabI.
Step 10: Pimeloyl-[acyl-carrier protein] methyl ester <=> Pimeloyl-[acyl-carrier protein]. Reaction R09725.

[Ubiquinone biosynthesis, prokaryotes, chorismate (+ polyprenyl-PP) => ubiquinol (module M00117, partly present)]
Step 1: Chorismate <=> 4-Hydroxybenzoate. Reaction R01302.
Step 2: 4-Hydroxybenzoate + all-trans-Polyprenyl diphosphate <=> 4-Hydroxy-3-polyprenylbenzoate. all-trans-Polyprenyl diphosphate + 4-Hydroxybenzoate <=> 4-Hydroxy-3-polyprenylbenzoate + Diphosphate (R05000, EC 2.5.1.39). Catalysed by 4-hydroxybenzoate polyprenyltransferase: HUE56_19960.
Step 3: 4-Hydroxy-3-polyprenylbenzoate <=> 2-Polyprenylphenol. 2-Polyprenylphenol + CO2 <=> 4-Hydroxy-3-polyprenylbenzoate (R04985, EC 4.1.1.98). Catalysed by 4-hydroxy-3-polyprenylbenzoate decarboxylase: HUE56_13085; flavin prenyltransferase: HUE56_15840, HUE56_25765.
Step 4: 2-Polyprenylphenol <=> 2-Polyprenyl-6-hydroxyphenol. Reaction R08768.
Step 5: 2-Polyprenyl-6-hydroxyphenol <=> 2-Polyprenyl-6-methoxyphenol. 2-Polyprenyl-6-hydroxyphenol + S-Adenosyl-L-methionine <=> 2-Polyprenyl-6-methoxyphenol + S-Adenosyl-L-homocysteine (R08769, EC 2.1.1.222). Catalysed by 2-polyprenyl-6-hydroxyphenyl methylase / 3-demethylubiquinone-9 3-methyltransferase: HUE56_00410, ubiG (HUE56_09830).
Step 6: 2-Polyprenyl-6-methoxyphenol <=> 2-Methoxy-6-all-trans-polyprenyl-1,4-benzoquinol. 2-Polyprenyl-6-methoxyphenol + Oxygen <=> 2-Methoxy-6-all-trans-polyprenyl-1,4-benzoquinol + H2O (R12658, EC 1.14.13.-). Catalysed by 2-octaprenyl-6-methoxyphenol hydroxylase: HUE56_04170.
Step 7: 2-Methoxy-6-all-trans-polyprenyl-1,4-benzoquinol <=> 5-Methoxy-2-methyl-3-(all-trans-polyprenyl)benzene-1,4-diol. S-Adenosyl-L-methionine + 2-Methoxy-6-all-trans-polyprenyl-1,4-benzoquinol <=> S-Adenosyl-L-homocysteine + 5-Methoxy-2-methyl-3-(all-trans-polyprenyl)benzene-1,4-diol (R09737, EC 2.1.1.201). Catalysed by demethylmenaquinone methyltransferase / 2-methoxy-6-polyprenyl-1,4-benzoquinol methylase: HUE56_09025.
Step 8: 5-Methoxy-2-methyl-3-(all-trans-polyprenyl)benzene-1,4-diol <=> 3-Demethylubiquinol. 5-Methoxy-2-methyl-3-(all-trans-polyprenyl)benzene-1,4-diol + Reduced acceptor + Oxygen <=> 3-Demethylubiquinol + Acceptor + H2O (R12067, EC 1.14.99.60). Catalysed by 3-demethoxyubiquinol 3-hydroxylase: HUE56_11980.
Step 9: 3-Demethylubiquinol <=> Ubiquinol. S-Adenosyl-L-methionine + 3-Demethylubiquinol <=> S-Adenosyl-L-homocysteine + Ubiquinol (R12657, EC 2.1.1.64). Catalysed by 2-polyprenyl-6-hydroxyphenyl methylase / 3-demethylubiquinone-9 3-methyltransferase: HUE56_00410, ubiG.

[Ethylmalonyl pathway (module M00373, partly present)]
Step 1: Acetyl-CoA <=> Acetoacetyl-CoA. Reaction R00238 (HUE56_02380, HUE56_03245, HUE56_08355, HUE56_13075, HUE56_26860, HUE56_28340, HUE56_01240), as in step 28 of module M00087.
Step 2: Acetoacetyl-CoA <=> (R)-3-Hydroxybutanoyl-CoA. (R)-3-Hydroxybutanoyl-CoA + NADP+ <=> Acetoacetyl-CoA + NADPH + H+ (R01977, EC 1.1.1.36). Catalysed by acetoacetyl-CoA reductase: phbB (HUE56_13080).
Step 3: (R)-3-Hydroxybutanoyl-CoA <=> Crotonoyl-CoA. (R)-3-Hydroxybutanoyl-CoA <=> Crotonoyl-CoA + H2O (R03027, EC 4.2.1.55). Catalysed by 3-hydroxybutyryl-CoA dehydratase: HUE56_20650, HUE56_26220.
Step 4: Crotonoyl-CoA <=> (2S)-Ethylmalonyl-CoA. Reaction R09291.
Step 5: (2S)-Ethylmalonyl-CoA <=> (2R)-Ethylmalonyl-CoA (R09979, EC 5.1.99.1). Catalysed by methylmalonyl-CoA/ethylmalonyl-CoA epimerase: mce.
Step 6: (2R)-Ethylmalonyl-CoA <=> (2S)-Methylsuccinyl-CoA. Reaction R09292.
Step 7: (2S)-Methylsuccinyl-CoA <=> 2-Methylfumaryl-CoA. Reaction R09293.
Step 8: 2-Methylfumaryl-CoA <=> L-erythro-3-Methylmalyl-CoA. Reaction R05076.
Step 9: L-erythro-3-Methylmalyl-CoA <=> Propanoyl-CoA + Glyoxylate. Reaction R00934.
Step 10: Glyoxylate <=> L-Malyl-CoA. Reaction R00473.
Step 11: L-Malyl-CoA <=> (S)-Malate. Reaction R10612.
Step 12: From the product of step 9: Propanoyl-CoA <=> (S)-Methylmalonyl-CoA. Reaction R01859 (HUE56_01910, HUE56_01905), as in step 1 of module M00741.
Step 13: (S)-Methylmalonyl-CoA <=> (R)-Methylmalonyl-CoA. Reaction R02765 (mce), as in step 2 of module M00741.
Step 14: (R)-Methylmalonyl-CoA <=> Succinyl-CoA. Reaction R00833 (scpA), as in step 3 of module M00741.

[Phenylacetate degradation, phenylaxetate => acetyl-CoA/succinyl-CoA (module M00878, partly present)]
Step 1: Phenylacetic acid <=> Phenylacetyl-CoA. ATP + Phenylacetic acid + CoA <=> AMP + Diphosphate + Phenylacetyl-CoA (R02539, EC 6.2.1.30). Catalysed by phenylacetate-CoA ligase: paaF (HUE56_04035).
Step 2: Phenylacetyl-CoA <=> 2-(1,2-Epoxy-1,2-dihydrophenyl)acetyl-CoA. Phenylacetyl-CoA + Oxygen + NADPH + H+ <=> 2-(1,2-Epoxy-1,2-dihydrophenyl)acetyl-CoA + H2O + NADP+ (R09838, EC 1.14.13.149). Catalysed by ring-1,2-phenylacetyl-CoA epoxidase subunit PaaA: paaA (HUE56_04085); ring-1,2-phenylacetyl-CoA epoxidase subunit PaaB: paaB (HUE56_04080); ring-1,2-phenylacetyl-CoA epoxidase subunit PaaC: paaC (HUE56_04075); ring-1,2-phenylacetyl-CoA epoxidase subunit PaaD: paaJ (HUE56_04070); ring-1,2-phenylacetyl-CoA epoxidase subunit PaaE: paaK (HUE56_04065).
Step 3: 2-(1,2-Epoxy-1,2-dihydrophenyl)acetyl-CoA <=> 2-Oxepin-2(3H)-ylideneacetyl-CoA (R09837, EC 5.3.3.18). Catalysed by 2-(1,2-epoxy-1,2-dihydrophenyl)acetyl-CoA isomerase: HUE56_04055, HUE56_28335.
Step 4: 2-Oxepin-2(3H)-ylideneacetyl-CoA <=> 3-Oxo-5,6-dehydrosuberyl-CoA semialdehyde. Reaction R09836.
Step 5: 3-Oxo-5,6-dehydrosuberyl-CoA semialdehyde <=> 3-Oxo-5,6-dehydrosuberyl-CoA. Reaction R09820.
Step 6: 3-Oxo-5,6-dehydrosuberyl-CoA <=> 5-Carboxy-2-pentenoyl-CoA. 3-Oxo-5,6-dehydrosuberyl-CoA + CoA <=> 5-Carboxy-2-pentenoyl-CoA + Acetyl-CoA (R09839, EC 2.3.1.223). Catalysed by 2-(1,2-epoxy-1,2-dihydrophenyl)acetyl-CoA isomerase: HUE56_04055, HUE56_28335.
